Glycine, serine and threonine metabolism - Helicobacter pylori oki898
KEGG pathway hpyj00260
Organism: Helicobacter pylori oki898 (Prokaryotes > Bacteria > Campylobacterota > Helicobacter)
Derived from the reference map by orthology, which does not show that the pathway is active here.
Only part of this genome's gene assignments is listed here.
Class: Metabolism > Amino acid metabolism

[Threonine biosynthesis, aspartate => homoserine => threonine (module M00018, complete in this genome)]
1) L-Aspartate => 4-Phospho-L-aspartate. ATP + L-Aspartate <=> ADP + 4-Phospho-L-aspartate (R00480, EC 2.7.2.4). Catalysed by aspartate kinase: HPOKI898_06525.
2) 4-Phospho-L-aspartate => L-Aspartate 4-semialdehyde. L-Aspartate 4-semialdehyde + Orthophosphate + NADP+ <=> 4-Phospho-L-aspartate + NADPH + H+ (R02291, EC 1.2.1.11). Catalysed by aspartate-semialdehyde dehydrogenase: HPOKI898_06275.
3) L-Aspartate 4-semialdehyde <=> L-Homoserine. L-Homoserine + NAD+ <=> L-Aspartate 4-semialdehyde + NADH + H+ (R01773, EC 1.1.1.3). Catalysed by homoserine dehydrogenase: HPOKI898_02925. Alternatively: L-Homoserine + NADP+ <=> L-Aspartate 4-semialdehyde + NADPH + H+ (R01775, EC 1.1.1.3). Catalysed by homoserine dehydrogenase: HPOKI898_02925.
4) L-Homoserine => O-Phospho-L-homoserine. ATP + L-Homoserine <=> ADP + O-Phospho-L-homoserine (R01771, EC 2.7.1.39). Catalysed by homoserine kinase: HPOKI898_02295.
5) O-Phospho-L-homoserine => L-Threonine. O-Phospho-L-homoserine + H2O <=> L-Threonine + Orthophosphate (R01466, EC 4.2.3.1). Catalysed by threonine synthase: HPOKI898_00795.

[Serine biosynthesis, glycerate-3P => serine (module M00020, partly present)]
1) 3-Phospho-D-glycerate <=> 3-Phosphonooxypyruvate. 3-Phospho-D-glycerate + NAD+ <=> 3-Phosphonooxypyruvate + NADH + H+ (R01513, EC 1.1.1.95). Catalysed by D-3-phosphoglycerate dehydrogenase / 2-oxoglutarate reductase: HPOKI898_05560.
2) 3-Phosphonooxypyruvate <=> O-Phospho-L-serine. Reaction R04173.
3) O-Phospho-L-serine => L-Serine. O-Phospho-L-serine + H2O <=> L-Serine + Orthophosphate (R00582, EC 3.1.3.3). Catalysed by phosphoserine phosphatase: HPOKI898_03750.

[Further reactions]
- Glycine <=> L-Serine. 5,10-Methylenetetrahydrofolate + Glycine + H2O <=> Tetrahydrofolate + L-Serine (R00945, EC 2.1.2.1). Catalysed by glycine hydroxymethyltransferase: HPOKI898_01230.
- L-Serine => Pyruvate. L-Serine <=> Pyruvate + Ammonia (R00220, EC 4.3.1.17). Catalysed by L-serine dehydratase: HPOKI898_00955.
- L-Allothreonine => L-2-Amino-3-oxobutanoic acid. L-Allothreonine + NADP+ <=> L-2-Amino-3-oxobutanoic acid + NADPH + H+ (R10851, EC 1.1.1.381). Catalysed by 3-hydroxy acid dehydrogenase / malonic semialdehyde reductase: HPOKI898_05765.
- L-Serine => Phosphatidylserine. CDP-diacylglycerol + L-Serine <=> CMP + Phosphatidylserine (R01800, EC 2.7.8.8). Catalysed by CDP-diacylglycerol---serine O-phosphatidyltransferase: HPOKI898_02185.
- L-Serine => L-Tryptophan. L-Serine + Indoleglycerol phosphate <=> L-Tryptophan + D-Glyceraldehyde 3-phosphate + H2O (R02722, EC 4.2.1.20). Catalysed by tryptophan synthase alpha chain: HPOKI898_06780; tryptophan synthase beta chain: HPOKI898_06785.
- 2-Phospho-D-glycerate <=> 3-Phospho-D-glycerate (R01518, EC 5.4.2.12). Catalysed by 2,3-bisphosphoglycerate-independent phosphoglycerate mutase: HPOKI898_05100.

[Modules complete in this genome]
- Threonine biosynthesis, aspartate => homoserine => threonine (M00018)
